Sulfur metabolism - Mycobacterium tuberculosis RGTB423
KEGG pathway mti00920
Organism: Mycobacterium tuberculosis RGTB423 (Prokaryotes > Bacteria > Actinomycetota > Mycobacterium)
The steps and any description are KEGG's general ones. This genome's genes are matched to them by orthology.
Only part of this genome's gene assignments is listed here.
Class: Metabolism > Energy metabolism

[Cysteine biosynthesis, serine => cysteine (module M00021, complete in this genome)]
1) L-Serine => O-Acetyl-L-serine. L-Serine + Acetyl-CoA <=> O-Acetyl-L-serine + CoA (R00586, EC 2.3.1.30). Catalysed by serine O-acetyltransferase: MRGA423_14530.
2) O-Acetyl-L-serine + Hydrogen sulfide => L-Cysteine. O-Acetyl-L-serine + Hydrogen sulfide <=> L-Cysteine + Acetate (R00897, EC 2.5.1.47). Catalysed by cysteine synthase: MRGA423_14525, MRGA423_23230.

[Further reactions]
  Sulfate <=> Adenylyl sulfate. ATP + Sulfate <=> Diphosphate + Adenylyl sulfate (R00529, EC 2.7.7.4). Catalysed by bifunctional enzyme CysN/CysC: MRGA423_08035; sulfate adenylyltransferase subunit 2: MRGA423_08030.
  Adenylyl sulfate => 3'-Phosphoadenylyl sulfate. ATP + Adenylyl sulfate <=> ADP + 3'-Phosphoadenylyl sulfate (R00509, EC 2.7.1.25). Catalysed by bifunctional enzyme CysN/CysC: MRGA423_08035.
  3'-Phosphoadenylyl sulfate => Adenylyl sulfate. 3'-Phosphoadenylyl sulfate + H2O <=> Adenylyl sulfate + Orthophosphate (R00508, EC 3.1.3.7). Catalysed by 3'(2'), 5'-bisphosphate nucleotidase: MRGA423_13245; bifunctional oligoribonuclease and PAP phosphatase NrnA: MRGA423_17580.
  Methanethiol => Dimethyl sulfide. S-Adenosyl-L-methionine + Methanethiol <=> S-Adenosyl-L-homocysteine + Dimethyl sulfide (R11546, EC 2.1.1.334). Catalysed by methanethiol S-methyltransferase: MRGA423_20295.
  Thiosulfate => Sulfite. Thiosulfate + Cyanide ion <=> Sulfite + Thiocyanate (R01931, EC 2.8.1.1). Catalysed by thiosulfate/3-mercaptopyruvate sulfurtransferase: MRGA423_14235, MRGA423_19435, MRGA423_20585.
  L-Homoserine => O-Succinyl-L-homoserine. Succinyl-CoA + L-Homoserine <=> CoA + O-Succinyl-L-homoserine (R01777, EC 2.3.1.46). Catalysed by homoserine O-acetyltransferase/O-succinyltransferase: metX (MRGA423_20980).

[Other genes on the map]
  MRGA423_14965: sulfate ABC transporter, permease protein CysT [K02046]

[Modules complete in this genome]
  Cysteine biosynthesis, serine => cysteine (M00021)
